Drug metabolism in Lactococcus lactis subsp lactis KF147
Subsystem of AGORA2 Lactococcus lactis subsp lactis KF147, a genome-scale metabolic model of Lactococcus lactis subsp lactis KF147, version 2.01. It holds 4 reactions and 3 genes.
Reactions are grouped by the subsystem they have in other AGORA2 strains.

reaction | equation | compartment | EC | gene rule | PMID
CAP_NR: Chloramphenicol Microbiota nitroreduction | Chloramphenicol + H+ + NADPH <-> H2O + NADP+ + Nitrosochloramphenicol | cytoplasm | - | 684738.3.177.peg or 684738.3.585.peg | -
CZP_NR: Clonazepam Microbiota nitroreduction | Clonazepam + 3 H+ + 3 NADPH <-> 7-Aminoclonazepam + 2 H2O + 3 NADP+ | cytoplasm | - | 684738.3.177.peg or 684738.3.585.peg | -
DFDCYTDD: Cytidine Deaminase (Gemcitabine) | Gemcitabine + H2O + H+ -> 2,2-Difluorodeoxyuridine + Ammonium | cytoplasm | - | 684738.3.1560.peg | -
NZP_NR: Nitrazepam Microbiota nitroreduction | 3 H+ + 3 NADPH + Nitrazepam, Benzalin, Neozepam <-> 7-Amino Nitrozepam + 2 H2O + 3 NADP+ | cytoplasm | - | 684738.3.177.peg or 684738.3.585.peg | -

Genes: 684738.3.177.peg, 684738.3.585.peg, 684738.3.1560.peg